Pathway: Lysine biosynthesis - Microbacterium sp. BDGP8
KEGG pathway mibd00300
Organism: Microbacterium sp. BDGP8 (Prokaryotes > Bacteria > Actinomycetota > Microbacterium)
Projected from a reference pathway through KEGG orthologs, so not all of it need apply to this organism.
Only part of this genome's gene assignments is listed here.
Class: Metabolism > Amino acid metabolism

Lysine biosynthesis, succinyl-DAP pathway, aspartate => lysine (module M00016, complete in this genome)
Step 1: L-Aspartate => 4-Phospho-L-aspartate. ATP + L-Aspartate <=> ADP + 4-Phospho-L-aspartate (R00480, EC 2.7.2.4). Catalysed by aspartate kinase: P6897_11415.
Step 2: 4-Phospho-L-aspartate => L-Aspartate 4-semialdehyde. Reaction R02291.
Step 3: L-Aspartate 4-semialdehyde => (2S,4S)-4-Hydroxy-2,3,4,5-tetrahydrodipicolinate. Reaction R10147.
Step 4: (2S,4S)-4-Hydroxy-2,3,4,5-tetrahydrodipicolinate => 2,3,4,5-Tetrahydrodipicolinate. 2,3,4,5-Tetrahydrodipicolinate + NAD+ + H2O <=> (2S,4S)-4-Hydroxy-2,3,4,5-tetrahydrodipicolinate + NADH + H+ (R04198, EC 1.17.1.8). Catalysed by 4-hydroxy-tetrahydrodipicolinate reductase: dapB (P6897_04970). Alternatively: 2,3,4,5-Tetrahydrodipicolinate + NADP+ + H2O <=> (2S,4S)-4-Hydroxy-2,3,4,5-tetrahydrodipicolinate + NADPH + H+ (R04199, EC 1.17.1.8). Catalysed by 4-hydroxy-tetrahydrodipicolinate reductase: dapB.
Step 5: 2,3,4,5-Tetrahydrodipicolinate => N-Succinyl-2-L-amino-6-oxoheptanedioate. Succinyl-CoA + 2,3,4,5-Tetrahydrodipicolinate + H2O <=> CoA + N-Succinyl-2-L-amino-6-oxoheptanedioate (R04365, EC 2.3.1.117). Catalysed by 2,3,4,5-tetrahydropyridine-2,6-dicarboxylate N-succinyltransferase: dapD (P6897_08895).
Step 6: N-Succinyl-2-L-amino-6-oxoheptanedioate <=> N-Succinyl-LL-2,6-diaminoheptanedioate. Reaction R04475.
Step 7: N-Succinyl-LL-2,6-diaminoheptanedioate => LL-2,6-Diaminoheptanedioate. N-Succinyl-LL-2,6-diaminoheptanedioate + H2O <=> Succinate + LL-2,6-Diaminoheptanedioate (R02734, EC 3.5.1.18). Catalysed by succinyl-diaminopimelate desuccinylase: dapE (P6897_08890).
Step 8: LL-2,6-Diaminoheptanedioate <=> meso-2,6-Diaminoheptanedioate (R02735, EC 5.1.1.7). Catalysed by diaminopimelate epimerase: dapF (P6897_05095).
Step 9: meso-2,6-Diaminoheptanedioate => L-Lysine. Reaction R00451.

Modules complete in this genome
- Lysine biosynthesis, succinyl-DAP pathway, aspartate => lysine (M00016)
